One subsystem of blankName (QuantitativeBiology/ai-hackathon-humangem), a genome-scale metabolic model of Homo sapiens: 138 reactions and 107 genes.

reaction | equation | compartment | EC | gene rule | PMID
MAR00931 | arachidonate + H+ + NADPH + O2 -> 7-HETE + H2O + NADP+ | cytosol | 1.14.14.1 | CYP3A43 or CYP2D6 or CYP3A5 or CYP2C18 or CYP2E1 or CYP2J2 or CYP19A1 or CYP1B1 or CYP2C9 or CYP2C8 or CYP1A1 or CYP1A2 or CYP4B1 or CYP2U1 or CYP3A4 or CYP3A7 or CYP2C19 or CYP2S1 or CYP4F11 or CYP4Z1 or CYP4F12 or CYP4X1 or CYP4F8 or CYP2B6 or CYP2F1 or CYP2A13 or CYP2A7 or CYP2A6 | -
MAR00932 | arachidonate + H+ + NADPH + O2 -> 8-HETE + H2O + NADP+ | cytosol | 1.14.14.1 | CYP3A43 or CYP2D6 or CYP3A5 or CYP2C18 or CYP2E1 or CYP2J2 or CYP19A1 or CYP1B1 or CYP2C9 or CYP2C8 or CYP1A1 or CYP1A2 or CYP4B1 or CYP2U1 or CYP3A4 or CYP3A7 or CYP2C19 or CYP2S1 or CYP4F11 or CYP4Z1 or CYP4F12 or CYP4X1 or CYP4F8 or CYP2B6 or CYP2F1 or CYP2A13 or CYP2A7 or CYP2A6 | -
MAR00933 | arachidonate + H+ + NADPH + O2 -> 9-HETE + H2O + NADP+ | cytosol | 1.14.14.1 | CYP3A43 or CYP2D6 or CYP3A5 or CYP2C18 or CYP2E1 or CYP2J2 or CYP19A1 or CYP1B1 or CYP2C9 or CYP2C8 or CYP1A1 or CYP1A2 or CYP4B1 or CYP2U1 or CYP3A4 or CYP3A7 or CYP2C19 or CYP2S1 or CYP4F11 or CYP4Z1 or CYP4F12 or CYP4X1 or CYP4F8 or CYP2B6 or CYP2F1 or CYP2A13 or CYP2A7 or CYP2A6 | -
MAR00934 | arachidonate + H+ + NADPH + O2 -> 10-HETE + H2O + NADP+ | cytosol | 1.14.14.1, 1.14.15.3 | CYP3A43 or CYP2D6 or CYP3A5 or CYP2C18 or CYP2E1 or CYP2J2 or CYP19A1 or CYP1B1 or CYP2C9 or CYP2C8 or CYP1A1 or CYP1A2 or CYP4B1 or CYP2U1 or CYP3A4 or CYP3A7 or CYP2C19 or CYP2S1 or CYP4F11 or CYP4Z1 or CYP4F12 or CYP4X1 or CYP4F8 or CYP2B6 or CYP2F1 or CYP2A13 or CYP2A7 or CYP2A6 or CYP4A22 or CYP4A11 | -
MAR00935 | arachidonate + H+ + NADPH + O2 -> 11-HETE + H2O + NADP+ | cytosol | 1.14.14.1 | CYP3A43 or CYP2D6 or CYP3A5 or CYP2C18 or CYP2E1 or CYP2J2 or CYP19A1 or CYP1B1 or CYP2C9 or CYP2C8 or CYP1A1 or CYP1A2 or CYP4B1 or CYP2U1 or CYP3A4 or CYP3A7 or CYP2C19 or CYP2S1 or CYP4F11 or CYP4Z1 or CYP4F12 or CYP4X1 or CYP4F8 or CYP2B6 or CYP2F1 or CYP2A13 or CYP2A7 or CYP2A6 | -
MAR00936 | arachidonate + H+ + NADPH + O2 -> 13-HETE + H2O + NADP+ | cytosol | 1.14.14.1 | CYP3A43 or CYP2D6 or CYP3A5 or CYP2C18 or CYP2E1 or CYP2J2 or CYP19A1 or CYP1B1 or CYP2C9 or CYP2C8 or CYP1A1 or CYP1A2 or CYP4B1 or CYP2U1 or CYP3A4 or CYP3A7 or CYP2C19 or CYP2S1 or CYP4F11 or CYP4Z1 or CYP4F12 or CYP4X1 or CYP4F8 or CYP2B6 or CYP2F1 or CYP2A13 or CYP2A7 or CYP2A6 | -
MAR00937 | arachidonate + H+ + NADPH + O2 -> 16(R)-HETE + H2O + NADP+ | cytosol | 1.14.14.1 | CYP3A43 or CYP2D6 or CYP3A5 or CYP2C18 or CYP2E1 or CYP2J2 or CYP19A1 or CYP1B1 or CYP2C9 or CYP2C8 or CYP1A1 or CYP1A2 or CYP4B1 or CYP2U1 or CYP3A4 or CYP3A7 or CYP2C19 or CYP2S1 or CYP4F11 or CYP4Z1 or CYP4F12 or CYP4X1 or CYP4F8 or CYP2B6 or CYP2F1 or CYP2A13 or CYP2A7 or CYP2A6 | -
MAR00938 | arachidonate + H+ + NADPH + O2 -> 17-HETE + H2O + NADP+ | cytosol | 1.14.14.1 | CYP3A43 or CYP2D6 or CYP3A5 or CYP2C18 or CYP2E1 or CYP2J2 or CYP19A1 or CYP1B1 or CYP2C9 or CYP2C8 or CYP1A1 or CYP1A2 or CYP4B1 or CYP2U1 or CYP3A4 or CYP3A7 or CYP2C19 or CYP2S1 or CYP4F11 or CYP4Z1 or CYP4F12 or CYP4X1 or CYP4F8 or CYP2B6 or CYP2F1 or CYP2A13 or CYP2A7 or CYP2A6 | -
MAR00939 | arachidonate + H+ + NADPH + O2 -> 18-HETE + H2O + NADP+ | cytosol | 1.14.14.1 | CYP3A43 or CYP2D6 or CYP3A5 or CYP2C18 or CYP2E1 or CYP2J2 or CYP19A1 or CYP1B1 or CYP2C9 or CYP2C8 or CYP1A1 or CYP1A2 or CYP4B1 or CYP2U1 or CYP3A4 or CYP3A7 or CYP2C19 or CYP2S1 or CYP4F11 or CYP4Z1 or CYP4F12 or CYP4X1 or CYP4F8 or CYP2B6 or CYP2F1 or CYP2A13 or CYP2A7 or CYP2A6 | -
MAR00940 | arachidonate + H+ + NADPH + O2 -> 19(S)-HETE + H2O + NADP+ | cytosol | 1.14.14.1 | CYP3A43 or CYP2D6 or CYP3A5 or CYP2C18 or CYP2E1 or CYP2J2 or CYP19A1 or CYP1B1 or CYP2C9 or CYP2C8 or CYP1A1 or CYP1A2 or CYP4B1 or CYP2U1 or CYP3A4 or CYP3A7 or CYP2C19 or CYP2S1 or CYP4F11 or CYP4Z1 or CYP4F12 or CYP4X1 or CYP4F8 or CYP2B6 or CYP2F1 or CYP2A13 or CYP2A7 or CYP2A6 | -
MAR00942 | arachidonate + H+ + NADPH + O2 -> 5,6-EET + H2O + NADP+ | cytosol | 1.14.14.1 | CYP3A43 or CYP2D6 or CYP3A5 or CYP2C18 or CYP2E1 or CYP2J2 or CYP19A1 or CYP1B1 or CYP2C9 or CYP2C8 or CYP1A1 or CYP1A2 or CYP4B1 or CYP2U1 or CYP3A4 or CYP3A7 or CYP2C19 or CYP2S1 or CYP4F11 or CYP4Z1 or CYP4F12 or CYP4X1 or CYP4F8 or CYP2B6 or CYP2F1 or CYP2A13 or CYP2A7 or CYP2A6 | -
5,6-EET hydrolase | 5,6-EET + H2O -> 5,6-DHET | cytosol | 3.3.2.9, 3.3.2.10 | EPHX2 or EPHX1 | -
MAR00943 | arachidonate + FADH2 + O2 -> 5,6-EET + FAD + H2O | cytosol | 1.14.14.1 | CYP3A43 or CYP2D6 or CYP3A5 or CYP2C18 or CYP2E1 or CYP2J2 or CYP19A1 or CYP1B1 or CYP2C9 or CYP2C8 or CYP1A1 or CYP1A2 or CYP4B1 or CYP2U1 or CYP3A4 or CYP3A7 or CYP2C19 or CYP2S1 or CYP4F11 or CYP4Z1 or CYP4F12 or CYP4X1 or CYP4F8 or CYP2B6 or CYP2F1 or CYP2A13 or CYP2A7 or CYP2A6 | 8651708
MAR00944 | arachidonate + FADH2 + O2 -> 5,6-EET + FAD + H2O | endoplasmic reticulum | 1.14.14.1 | CYP3A43 or CYP2D6 or CYP3A5 or CYP2C18 or CYP2E1 or CYP2J2 or CYP19A1 or CYP1B1 or CYP2C9 or CYP2C8 or CYP1A1 or CYP1A2 or CYP4B1 or CYP2U1 or CYP3A4 or CYP3A7 or CYP2C19 or CYP2S1 or CYP4F11 or CYP4Z1 or CYP4F12 or CYP4X1 or CYP4F8 or CYP2B6 or CYP2F1 or CYP2A13 or CYP2A7 or CYP2A6 | 8651708
MAR00946 | arachidonate + H+ + NADPH + O2 -> 8,9-EET + H2O + NADP+ | cytosol | 1.14.14.1 | CYP3A43 or CYP2D6 or CYP3A5 or CYP2C18 or CYP2E1 or CYP2J2 or CYP19A1 or CYP1B1 or CYP2C9 or CYP2C8 or CYP1A1 or CYP1A2 or CYP4B1 or CYP2U1 or CYP3A4 or CYP3A7 or CYP2C19 or CYP2S1 or CYP4F11 or CYP4Z1 or CYP4F12 or CYP4X1 or CYP4F8 or CYP2B6 or CYP2F1 or CYP2A13 or CYP2A7 or CYP2A6 | -
8,9-EET hydrolase | 8,9-EET + H2O -> 8,9-DHET | cytosol | 3.3.2.9, 3.3.2.10 | EPHX2 or EPHX1 | -
MAR00947 | arachidonate + FADH2 + O2 -> 8,9-EET + FAD + H2O | cytosol | 1.14.14.1 | CYP3A43 or CYP2D6 or CYP3A5 or CYP2C18 or CYP2E1 or CYP2J2 or CYP19A1 or CYP1B1 or CYP2C9 or CYP2C8 or CYP1A1 or CYP1A2 or CYP4B1 or CYP2U1 or CYP3A4 or CYP3A7 or CYP2C19 or CYP2S1 or CYP4F11 or CYP4Z1 or CYP4F12 or CYP4X1 or CYP4F8 or CYP2B6 or CYP2F1 or CYP2A13 or CYP2A7 or CYP2A6 | 8651708
MAR00948 | arachidonate + FADH2 + O2 -> 8,9-EET + FAD + H2O | endoplasmic reticulum | 1.14.14.1 | CYP3A43 or CYP2D6 or CYP3A5 or CYP2C18 or CYP2E1 or CYP2J2 or CYP19A1 or CYP1B1 or CYP2C9 or CYP2C8 or CYP1A1 or CYP1A2 or CYP4B1 or CYP2U1 or CYP3A4 or CYP3A7 or CYP2C19 or CYP2S1 or CYP4F11 or CYP4Z1 or CYP4F12 or CYP4X1 or CYP4F8 or CYP2B6 or CYP2F1 or CYP2A13 or CYP2A7 or CYP2A6 | 8651708
MAR00950 | arachidonate + H+ + NADPH + O2 -> 11,12-EET + H2O + NADP+ | cytosol | 1.14.14.1 | CYP3A43 or CYP2D6 or CYP3A5 or CYP2C18 or CYP2E1 or CYP2J2 or CYP19A1 or CYP1B1 or CYP2C9 or CYP2C8 or CYP1A1 or CYP1A2 or CYP4B1 or CYP2U1 or CYP3A4 or CYP3A7 or CYP2C19 or CYP2S1 or CYP4F11 or CYP4Z1 or CYP4F12 or CYP4X1 or CYP4F8 or CYP2B6 or CYP2F1 or CYP2A13 or CYP2A7 or CYP2A6 | -
11,12-EET hydrolase | 11,12-EET + H2O -> 11,12-DHET | cytosol | 3.3.2.9, 3.3.2.10 | EPHX2 or EPHX1 | -
MAR01065 | 11,12-EET + ATP + CoA + 2 H2O + NAD+ + O2 -> 9,10-epoxy-(6Z,12Z)-octadecadienoic acid + acetyl-CoA + AMP + H2O2 + NADH + PPi | cytosol | 1.1.1.35, 1.3.3.6, 2.3.1.154, 2.3.1.16, 3.1.2.2, 4.2.1.17, 5.1.99.4, 6.2.1.- | ACAA1 or HSD17B10 or HADHA or ACOX3 or ACOT7 or ACOT8 or ACOT2 or ECHS1 or SLC27A1 or HSD17B4 or BAAT or HADHB or HADH or SLC27A2 or SLC27A3 or AASDH or ACOX1 or ACSF2 or SLC27A4 or ACAA2 or ACSF3 or ACOT4 or ACOT1 or AMACR | -
MAR01066 | 9,10-epoxy-(6Z,12Z)-octadecadienoic acid + ATP + CoA + 2 H2O + NAD+ + O2 -> 7,8-epoxy-(4Z,10Z)-hexadecadienoic acid + acetyl-CoA + AMP + 2 H+ + H2O2 + NADH + PPi | cytosol | 1.1.1.35, 1.3.3.6, 2.3.1.154, 2.3.1.16, 3.1.2.2, 4.2.1.17, 5.1.99.4, 6.2.1.- | ACAA1 or HSD17B10 or HADHA or ACOX3 or ACOT7 or ACOT8 or ACOT2 or ECHS1 or SLC27A1 or HSD17B4 or BAAT or HADHB or HADH or SLC27A2 or SLC27A3 or AASDH or ACOX1 or ACSF2 or SLC27A4 or ACAA2 or ACSF3 or ACOT4 or ACOT1 or AMACR | -
MAR01067 | 7,8-epoxy-(4Z,10Z)-hexadecadienoic acid + ATP + CoA + 2 H2O + NAD+ + O2 -> 5,6-epoxy-(8Z)-tetradecenoic acid + acetyl-CoA + AMP + H2O2 + NADH + PPi | cytosol | 1.1.1.35, 1.3.3.6, 2.3.1.154, 2.3.1.16, 3.1.2.2, 4.2.1.17, 5.1.99.4, 6.2.1.- | ACAA1 or HSD17B10 or HADHA or ACOX3 or ACOT7 or ACOT8 or ACOT2 or ECHS1 or SLC27A1 or HSD17B4 or BAAT or HADHB or HADH or SLC27A2 or SLC27A3 or AASDH or ACOX1 or ACSF2 or SLC27A4 or ACAA2 or ACSF3 or ACOT4 or ACOT1 or AMACR | -
MAR00951 | arachidonate + FADH2 + O2 -> 11,12-EET + FAD + H2O | cytosol | 1.14.14.1 | CYP3A43 or CYP2D6 or CYP3A5 or CYP2C18 or CYP2E1 or CYP2J2 or CYP19A1 or CYP1B1 or CYP2C9 or CYP2C8 or CYP1A1 or CYP1A2 or CYP4B1 or CYP2U1 or CYP3A4 or CYP3A7 or CYP2C19 or CYP2S1 or CYP4F11 or CYP4Z1 or CYP4F12 or CYP4X1 or CYP4F8 or CYP2B6 or CYP2F1 or CYP2A13 or CYP2A7 or CYP2A6 | 8651708
MAR00954 | arachidonate + H+ + NADPH + O2 -> 14,15-EET + H2O + NADP+ | cytosol | 1.14.14.1 | CYP3A43 or CYP2D6 or CYP3A5 or CYP2C18 or CYP2E1 or CYP2J2 or CYP19A1 or CYP1B1 or CYP2C9 or CYP2C8 or CYP1A1 or CYP1A2 or CYP4B1 or CYP2U1 or CYP3A4 or CYP3A7 or CYP2C19 or CYP2S1 or CYP4F11 or CYP4Z1 or CYP4F12 or CYP4X1 or CYP4F8 or CYP2B6 or CYP2F1 or CYP2A13 or CYP2A7 or CYP2A6 | -
14,15-EET hydrolase | 14,15-EET + H2O -> 14,15-DHET | cytosol | 3.3.2.9, 3.3.2.10 | EPHX2 or EPHX1 | -
MAR01068 | 14,15-EET + ATP + CoA + 2 H2O + NAD+ + O2 -> 12,13-epoxy-(6Z,9Z)-octadecadienoic acid + acetyl-CoA + AMP + H2O2 + NADH + PPi | cytosol | 1.1.1.35, 1.3.3.6, 2.3.1.154, 2.3.1.16, 3.1.2.2, 4.2.1.17, 5.1.99.4, 6.2.1.- | ACAA1 or HSD17B10 or HADHA or ACOX3 or ACOT7 or ACOT8 or ACOT2 or ECHS1 or SLC27A1 or HSD17B4 or BAAT or HADHB or HADH or SLC27A2 or SLC27A3 or AASDH or ACOX1 or ACSF2 or SLC27A4 or ACAA2 or ACSF3 or ACOT4 or ACOT1 or AMACR | -
MAR01069 | 12,13-epoxy-(6Z,9Z)-octadecadienoic acid + ATP + CoA + 2 H2O + NAD+ + O2 -> 10,11-epoxy-(4Z,7Z)-hexadecadienoic acid + acetyl-CoA + AMP + 2 H+ + H2O2 + NADH + PPi | cytosol | 1.1.1.35, 1.3.3.6, 2.3.1.154, 2.3.1.16, 3.1.2.2, 4.2.1.17, 5.1.99.4, 6.2.1.- | ACAA1 or HSD17B10 or HADHA or ACOX3 or ACOT7 or ACOT8 or ACOT2 or ECHS1 or SLC27A1 or HSD17B4 or BAAT or HADHB or HADH or SLC27A2 or SLC27A3 or AASDH or ACOX1 or ACSF2 or SLC27A4 or ACAA2 or ACSF3 or ACOT4 or ACOT1 or AMACR | -
MAR01070 | 10,11-epoxy-(4Z,7Z)-hexadecadienoic acid + ATP + CoA + H+ + 2 H2O + NAD+ + O2 -> 8,9-epoxy-(5Z)-tetradecenoic acid + acetyl-CoA + AMP + H2O2 + NADH + PPi | cytosol | 1.1.1.35, 1.3.3.6, 2.3.1.154, 2.3.1.16, 3.1.2.2, 4.2.1.17, 5.1.99.4, 6.2.1.- | ACAA1 or HSD17B10 or HADHA or ACOX3 or ACOT7 or ACOT8 or ACOT2 or ECHS1 or SLC27A1 or HSD17B4 or BAAT or HADHB or HADH or SLC27A2 or SLC27A3 or AASDH or ACOX1 or ACSF2 or SLC27A4 or ACAA2 or ACSF3 or ACOT4 or ACOT1 or AMACR | -
MAR00955 | arachidonate + FADH2 + O2 -> 14,15-EET + FAD + H2O | cytosol | 1.14.14.1 | CYP3A43 or CYP2D6 or CYP3A5 or CYP2C18 or CYP2E1 or CYP2J2 or CYP19A1 or CYP1B1 or CYP2C9 or CYP2C8 or CYP1A1 or CYP1A2 or CYP4B1 or CYP2U1 or CYP3A4 or CYP3A7 or CYP2C19 or CYP2S1 or CYP4F11 or CYP4Z1 or CYP4F12 or CYP4X1 or CYP4F8 or CYP2B6 or CYP2F1 or CYP2A13 or CYP2A7 or CYP2A6 | 8651708
MAR00956 | arachidonate + FADH2 + O2 -> 14,15-EET + FAD + H2O | endoplasmic reticulum | 1.14.14.1 | CYP3A43 or CYP2D6 or CYP3A5 or CYP2C18 or CYP2E1 or CYP2J2 or CYP19A1 or CYP1B1 or CYP2C9 or CYP2C8 or CYP1A1 or CYP1A2 or CYP4B1 or CYP2U1 or CYP3A4 or CYP3A7 or CYP2C19 or CYP2S1 or CYP4F11 or CYP4Z1 or CYP4F12 or CYP4X1 or CYP4F8 or CYP2B6 or CYP2F1 or CYP2A13 or CYP2A7 or CYP2A6 | 8651708
Arachidonate:oxygen 5-oxidoreductase | arachidonate + O2 -> 5(S)-HPETE | cytosol | 1.13.11.34 | ALOX5 | 3118366, 3164719, 3006030
arachidonate:oxygen 5-oxidoreductase | 5(S)-HPETE -> H2O + leukotriene A4 | cytosol | 1.13.11.34 | ALOX5 | 3164719, 3118366, 3006030
Glutathione: 5-HPETE oxidoreductase | 5(S)-HPETE + 2 GSH -> 5(S)-HETE + GSSG + H2O | cytosol | 1.11.1.9 | GPX7 or PRDX6 or GPX8 or GPX4 or GPX2 or GPX6 or GPX3 or GPX5 or GPX1 | -
MAR00961 | 5(S)-HETE + 2 H+ + O2 -> H2O + leukotriene B4 | cytosol | 1.13.11.31 | ALOX12 | 1326548, 7929234
Carbonyl Reductase (NADPH) | leukotriene B4 + NADP+ <-> 5-oxo-12-HETE + H+ + NADPH | cytosol | 1.1.1.184 | CBR1 or CBR3 | 1326548, 7929234
MAR00979 | 5-oxo-12-HETE <-> 5-oxo-6-trans-LTB4 | cytosol | - | - | 1326548, 7929234
MAR00980 | 5,12-DiHETE + NADP+ <-> 5-oxo-12-HETE + H+ + NADPH | cytosol | 1.1.1.184 | DHRS4 or CBR1 or CBR3 | 7929234, 1326548
Leukotriene-B4 20-Monooxygenase | H+ + leukotriene B4 + NADPH + O2 -> 5,12,20-TriHETE + H2O + NADP+ | cytosol | 1.14.13.30 | - | 10224163, 2377602, 9837935
MAR00969 | 5(S)-HETE + H+ + NADPH + O2 -> 20-hydroxy-5S-HETE + H2O + NADP+ | cytosol | 1.14.13.30 | CYP4F11 or CYP4F22 or CYP4F2 or CYP4F8 or CYP4F3 | 7929234, 1326548
MAR00971 | 5(S)-HETE + 2 H+ + O2 -> 5,15-DiHETE + H2O | cytosol | 1.13.11.34 | ALOX5 | 1326548, 7929234
MAR00973 | 5(S)-HETE + NADP+ <-> 5-oxo-ETE + H+ + NADPH | cytosol | 1.1.1.184 | DHRS4 or CBR1 or CBR3 | 1326548, 7929234
MAR00976 | 5-oxo-ETE + 2 H+ + O2 -> 5-oxo-12-HETE + H2O | cytosol | 1.13.11.31 | ALOX12 | 7929234, 1326548
Arachidonate 12-Lipoxygenase | 2 5-oxo-ETE + O2 -> 2 5-oxo-12-HETE | cytosol | 1.13.11.31 | ALOX12 | 1326548, 7929234
Glutathione: 15-HPETE oxidoreductase | 15(S)-HETE + GSSG + H2O <-> 15(S)-HPETE + 2 GSH | cytosol | 1.11.1.9 | GPX7 or PRDX6 or GPX8 or GPX4 or GPX2 or GPX6 or GPX3 or GPX5 or GPX1 | -
MAR00991 | 15(S)-HPETE <-> 15H-11,12-EETA | cytosol | 1.14.14.1 | CYP3A43 or CYP2D6 or CYP3A5 or CYP2C18 or CYP2E1 or CYP2J2 or CYP19A1 or CYP1B1 or CYP2C9 or CYP2C8 or CYP1A1 or CYP1A2 or CYP4B1 or CYP2U1 or CYP3A4 or CYP3A7 or CYP2C19 or CYP2S1 or CYP4F11 or CYP4Z1 or CYP4F12 or CYP4X1 or CYP4F8 or CYP2B6 or CYP2F1 or CYP2A13 or CYP2A7 or CYP2A6 | -
MAR00992 | 11,12,15-THETA <-> 15H-11,12-EETA + H2O | cytosol | 1.14.14.1 | CYP3A43 or CYP2D6 or CYP3A5 or CYP2C18 or CYP2E1 or CYP2J2 or CYP19A1 or CYP1B1 or CYP2C9 or CYP2C8 or CYP1A1 or CYP1A2 or CYP4B1 or CYP2U1 or CYP3A4 or CYP3A7 or CYP2C19 or CYP2S1 or CYP4F11 or CYP4Z1 or CYP4F12 or CYP4X1 or CYP4F8 or CYP2B6 or CYP2F1 or CYP2A13 or CYP2A7 or CYP2A6 | -
MAR00993 | 11h-14,15-EETA <-> 15(S)-HPETE | cytosol | 1.14.14.1 | CYP3A43 or CYP2D6 or CYP3A5 or CYP2C18 or CYP2E1 or CYP2J2 or CYP19A1 or CYP1B1 or CYP2C9 or CYP2C8 or CYP1A1 or CYP1A2 or CYP4B1 or CYP2U1 or CYP3A4 or CYP3A7 or CYP2C19 or CYP2S1 or CYP4F11 or CYP4Z1 or CYP4F12 or CYP4X1 or CYP4F8 or CYP2B6 or CYP2F1 or CYP2A13 or CYP2A7 or CYP2A6 | -
MAR01010 | 14,15-DiHETE <-> 15(S)-HPETE | cytosol | 1.13.11.31 | ALOX12 | 10224163
MAR01015 | 15(S)-HPETE + O2 -> 5,6-epoxytetraene + H2O2 | cytosol | 1.13.11.34 | ALOX5 | 9870464, 11323741
MAR01020 | 5,6-epoxytetraene + H2O <-> lipoxin B4 | cytosol | 3.3.2.9, 3.3.2.10 | EPHX2 or EPHX1 | 11323741, 9870464
MAR01025 | 5,6-epoxytetraene + H2O <-> lipoxin A4 | cytosol | 3.3.2.9, 3.3.2.10 | EPHX2 or EPHX1 | 9870464, 11323741
MAR01037 | 12(S)-HPETE + 2 GSH -> 12(S)-HETE + GSSG + H2O | cytosol | 1.13.11.31 | ALOX12 | -
MAR01040 | 12(S)-HETE + NADP+ -> 12-oxoETE + H+ + NADPH | cytosol | - | - | -
MAR01071 | 12(S)-HETE + H+ + NADPH + O2 -> 12,20-diHETE + H2O + NADP+ | cytosol | 1.14.13.30 | CYP4F11 or CYP4F22 or CYP4F2 or CYP4F8 or CYP4F3 | 3040745
MAR01073 | 12(S)-HETE + 2 H+ + O2 -> 11,12-dihydroxy-(5E,7E,9E,14Z)-eicosatetraenoate + H2O | cytosol | 1.13.11.31 | ALOX12 | -
MAR01074 | 12(S)-HETE + H+ + NADH <-> 12-hetre + NAD+ | cytosol | 1.3.1.- | PTGR1 or HSD17B12 or TECRL | -
MAR01075 | 12(S)-HETE + 2 H+ + O2 -> H2O + leukotriene B4 | cytosol | 1.13.11.34 | ALOX5 | 9837935, 2377602, 10224163
MAR01050 | GSH + hepoxilin A3 <-> hepoxilin A3-c | cytosol | 2.5.1.18 | MGST1 or GSTO2 or GSTP1 or MGST2 or GSTZ1 or GSTT2B or GSTM1 or GSTM5 or GSTM3 or MGST3 or PTGES or GSTO1 or HPGDS or GSTM4 or GSTA4 or GSTA3 or GSTA5 or GSTK1 or GSTM2 or GSTA1 or GSTA2 | 9755286
MAR01063 | 8(S)-HPETE + 2 GSH -> 8(S)-HETE + GSSG + H2O | cytosol | 1.13.11.31 | ALOX12 | -
Glutathione: 5-HPETE oxidoreductase | 5(S)-HPETE + 2 GSH -> 5(S)-HETE + GSSG + H2O | mitochondria | 1.11.1.9 | GPX7 or PRDX6 or GPX8 or GPX4 or GPX2 or GPX6 or GPX3 or GPX5 or GPX1 | -
MAR00964 | 5(S)-HETE + 2 H+ + O2 -> H2O + leukotriene B4 | mitochondria | 1.13.11.31 | ALOX12 | 1326548, 7929234
Carbonyl Reductase (NADPH) | leukotriene B4 + NADP+ <-> H+ + NADPH + 5-oxo-12-HETE | mitochondria | 1.1.1.184 | DHRS4 | 1326548, 7929234
Carbonyl Reductase (NADPH) | 5(S)-HETE + NADP+ <-> H+ + NADPH + 5-oxo-ETE | mitochondria | 1.1.1.184 | DHRS4 | 1326548, 7929234
Arachidonate 12-Lipoxygenase | O2 + 2 5-oxo-ETE -> 2 5-oxo-12-HETE | mitochondria | 1.13.11.31 | - | 1326548, 7929234
MAR00967 | 5(S)-HETE + 2 H+ + O2 -> H2O + leukotriene B4 | endoplasmic reticulum | 1.13.11.31 | ALOX12 | 1326548, 7929234
Leukotriene-B4 20-Monooxygenase | H+ + leukotriene B4 + NADPH + O2 -> H2O + NADP+ + 5,12,20-TriHETE | endoplasmic reticulum | 1.14.13.30 | CYP4F22 or CYP4F2 or CYP4F3 | 10224163, 2377602, 9837935
MAR00981 | 5,12-DiHETE + H+ + NADPH + O2 -> 5,12,20-TriHETE + H2O + NADP+ | cytosol | 1.14.13.30 | CYP4F11 or CYP4F22 or CYP4F2 or CYP4F8 or CYP4F3 | 9837935, 2377602, 10224163
arachidonate:oxygen 15-oxidoreductase | arachidonate + O2 -> 15(S)-HPETE | cytosol | 1.13.11.33 | ALOX15 or ALOX15B | -
arachidonate:oxygen 15-oxidoreductase | arachidonate + O2 -> 15(S)-HPETE | nucleus | 1.13.11.33 | ALOX15 or ALOX15B | -
MAR01011 | 14,15-DiHETE <-> 15(S)-HPETE | nucleus | 1.13.11.31 | ALOX12 | 10224163
MAR01016 | 15(S)-HPETE + O2 -> 5,6-epoxytetraene + H2O2 | nucleus | 1.13.11.34 | ALOX5 | 9870464, 11323741
MAR01021 | 5,6-epoxytetraene + H2O <-> lipoxin B4 | nucleus | 3.3.2.9, 3.3.2.10 | EPHX2 or EPHX1 | 11323741, 9870464
MAR01026 | 5,6-epoxytetraene + H2O <-> lipoxin A4 | nucleus | 3.3.2.9, 3.3.2.10 | EPHX2 or EPHX1 | 9870464, 11323741
arachidonate:oxygen 15-oxidoreductase | arachidonate + O2 -> 15(S)-HPETE | endoplasmic reticulum | 1.13.11.33 | ALOX15 or ALOX15B | -
MAR01017 | 15(S)-HPETE + O2 -> 5,6-epoxytetraene + H2O2 | endoplasmic reticulum | 1.13.11.34 | ALOX5 | 9870464, 11323741
MAR01022 | 5,6-epoxytetraene + H2O <-> lipoxin B4 | endoplasmic reticulum | 3.3.2.9, 3.3.2.10 | EPHX2 or EPHX1 | 11323741, 9870464
MAR01027 | 5,6-epoxytetraene + H2O <-> lipoxin A4 | endoplasmic reticulum | 3.3.2.9, 3.3.2.10 | EPHX2 or EPHX1 | 9870464, 11323741
(15S)-15-Hydroxy-5,8,11-cis-13-trans-icosatetraenoate:NADP+ 15-oxidoreductase | 15(S)-HETE + NADP+ -> 15-oxoETE + H+ + NADPH | cytosol | 1.1.1.232 | - | -
(15S)-15-Hydroxy-5,8,11-cis-13-trans-icosatetraenoate:NAD+ 15-oxidoreductase | 15(S)-HETE + NAD+ -> 15-oxoETE + H+ + NADH | cytosol | 1.1.1.232 | - | -
MAR00994 | 11,14,15-THETA <-> 11h-14,15-EETA + H2O | cytosol | 1.14.14.1 | CYP3A43 or CYP2D6 or CYP3A5 or CYP2C18 or CYP2E1 or CYP2J2 or CYP19A1 or CYP1B1 or CYP2C9 or CYP2C8 or CYP1A1 or CYP1A2 or CYP4B1 or CYP2U1 or CYP3A4 or CYP3A7 or CYP2C19 or CYP2S1 or CYP4F11 or CYP4Z1 or CYP4F12 or CYP4X1 or CYP4F8 or CYP2B6 or CYP2F1 or CYP2A13 or CYP2A7 or CYP2A6 | -
MAR00995 | arachidonate + H+ + NADPH + O2 -> 15(R)-HETE + H2O + NADP+ | cytosol | 1.14.99.1 | PTGS2 or PTGS1 | -
MAR00998 | 15(R)-HETE + O2 -> (5S,6S)-epoxy-(15R)-hydroxy-ETE + H2O | cytosol | 1.13.11.34 | ALOX5 | 11323741, 11323741, 9870464
MAR01002 | (5S,6S)-epoxy-(15R)-hydroxy-ETE + H2O <-> 15-epi-lipoxin A4 | cytosol | 3.3.2.9, 3.3.2.10 | EPHX2 or EPHX1 | 11323741, 9870464, 11323741
MAR01006 | (5S,6S)-epoxy-(15R)-hydroxy-ETE + H2O <-> 15-epi-lipoxin B4 | cytosol | 3.3.2.9, 3.3.2.10 | EPHX2 or EPHX1 | 11323741, 11323741, 9870464
MAR00997 | arachidonate + H+ + NADPH + O2 -> 15(R)-HETE + H2O + NADP+ | endoplasmic reticulum | 1.14.99.1 | PTGS2 or PTGS1 | -
MAR01000 | 15(R)-HETE + O2 -> (5S,6S)-epoxy-(15R)-hydroxy-ETE + H2O | endoplasmic reticulum | 1.13.11.34 | ALOX5 | 11323741, 11323741, 9870464
MAR01004 | (5S,6S)-epoxy-(15R)-hydroxy-ETE + H2O <-> 15-epi-lipoxin A4 | endoplasmic reticulum | 3.3.2.9, 3.3.2.10 | EPHX2 or EPHX1 | 11323741, 9870464, 11323741
MAR01008 | (5S,6S)-epoxy-(15R)-hydroxy-ETE + H2O <-> 15-epi-lipoxin B4 | endoplasmic reticulum | 3.3.2.9, 3.3.2.10 | EPHX2 or EPHX1 | 11323741, 11323741, 9870464
MAR01013 | 14,15-DiHETE + 2 H+ + O2 -> H2O + lipoxin B4 | cytosol | 1.13.11.34 | ALOX5 | 9870464, 11323741
MAR01014 | 14,15-DiHETE + 2 H+ + O2 -> H2O + lipoxin B4 | nucleus | 1.13.11.34 | ALOX5 | 9870464, 11323741
arachidonate:oxygen 12-oxidoreductase | arachidonate + O2 -> 12(S)-HPETE | cytosol | 1.13.11.31 | ALOX12 | -
12-HPETE hydroxymutase | 12(S)-HPETE <-> hepoxilin B3 | cytosol | 5.4.4.- | - | -
Hepoxilin B3 hydrolase | H2O + hepoxilin B3 <-> trioxilin B3 | cytosol | - | - | -
12-HPETE hydroxymutase | 12(S)-HPETE <-> hepoxilin A3 | cytosol | 1.11.1.9 | GPX7 or PRDX6 or GPX8 or GPX4 or GPX2 or GPX6 or GPX3 or GPX5 or GPX1 | 9837935, 3942774, 2377602, 10224163
MAR01055 | H2O + hepoxilin A3 <-> trioxilin A3 | cytosol | 3.3.2.9, 3.3.2.10 | EPHX2 or EPHX1 | 3942774
MAR01059 | H+ + hepoxilin A3 + NADPH + O2 -> 20-OH-hepoxilin A3 + H2O + NADP+ | cytosol | 1.14.13.30 | CYP4F11 or CYP4F22 or CYP4F2 or CYP4F8 or CYP4F3 | 9837935, 2377602, 10224163
arachidonate:oxygen 12-oxidoreductase | arachidonate + O2 -> 12(S)-HPETE | extracellular | 1.13.11.31 | ALOX12 | -
12-HPETE hydroxymutase | 12(S)-HPETE <-> hepoxilin A3 | extracellular | 1.11.1.9 | GPX7 or PRDX6 or GPX8 or GPX4 or GPX2 or GPX6 or GPX3 or GPX5 or GPX1 | 9837935, 3942774, 2377602, 10224163
arachidonate:oxygen 12-oxidoreductase | arachidonate + O2 -> 12(S)-HPETE | endoplasmic reticulum | 1.13.11.31 | ALOX12 | -
MAR01039 | 12(S)-HPETE + 2 GSH -> 12(S)-HETE + GSSG + H2O | endoplasmic reticulum | 1.13.11.31 | ALOX12 | -
MAR01072 | 12(S)-HETE + H+ + NADPH + O2 -> 12,20-diHETE + H2O + NADP+ | endoplasmic reticulum | 1.14.13.30 | CYP4F11 or CYP4F22 or CYP4F2 or CYP4F8 or CYP4F3 | 3040745
MAR01077 | 12(S)-HETE + 2 H+ + O2 -> H2O + leukotriene B4 | endoplasmic reticulum | 1.13.11.34 | ALOX5 | 9837935, 2377602, 10224163
12-HPETE hydroxymutase | 12(S)-HPETE <-> hepoxilin A3 | endoplasmic reticulum | 1.11.1.9 | GPX7 or PRDX6 or GPX8 or GPX4 or GPX2 or GPX6 or GPX3 or GPX5 or GPX1 | 9837935, 3942774, 2377602, 10224163
MAR01053 | GSH + hepoxilin A3 <-> hepoxilin A3-c | endoplasmic reticulum | 2.5.1.18 | MGST1 or GSTO2 or GSTP1 or MGST2 or GSTZ1 or GSTT2B or GSTM1 or GSTM5 or GSTM3 or MGST3 or PTGES or GSTO1 or HPGDS or GSTM4 or GSTA4 or GSTA3 or GSTA5 or GSTK1 or GSTM2 or GSTA1 or GSTA2 | 9755286
MAR01057 | H2O + hepoxilin A3 <-> trioxilin A3 | endoplasmic reticulum | 3.3.2.9, 3.3.2.10 | EPHX2 or EPHX1 | 3942774
MAR01061 | H+ + hepoxilin A3 + NADPH + O2 -> 20-OH-hepoxilin A3 + H2O + NADP+ | endoplasmic reticulum | 1.14.13.30 | CYP4F11 or CYP4F22 or CYP4F2 or CYP4F8 or CYP4F3 | 9837935, 2377602, 10224163
Arachidonate:oxygen 8-oxidoreductase | arachidonate + O2 -> 8(S)-HPETE | cytosol | 1.13.11.31 | ALOX12 | -
Arachidonate: oxygen 11-oxidoreductase | arachidonate + O2 -> (11R)-HPETE | cytosol | 1.13.11.31 | ALOX12 | -
MAR01079 | arachidonate + glycerol + 5 H+ -> 2 H2O + noladin-ether | cytosol | 3.5.1.99 | FAAH | -
MAR03015 | arachidonyl-CoA + H2O -> arachidonate + CoA + H+ | peroxisome | 3.1.2.2, 3.1.2.22 | ACOT7 or ACOT2 or PPT1 or BAAT or ACOT4 or ACOT1 or ACOT6 or PPT2 or EGFL8 | 10092594, 6151837
arachidonate:oxygen 15-oxidoreductase | arachidonate + O2 -> 15(S)-HPETE | peroxisome | 1.13.11.33 | ALOX15 or ALOX15B | -
MAR01018 | 15(S)-HPETE + FAD -> 5,6-epoxytetraene + FADH2 | peroxisome | 1.13.11.34 | ALOX5 | 9870464, 11323741
MAR01023 | 5,6-epoxytetraene + H2O <-> lipoxin B4 | peroxisome | 3.3.2.9, 3.3.2.10 | EPHX2 or EPHX1 | 11323741, 9870464
MAR01028 | 5,6-epoxytetraene + H2O <-> lipoxin A4 | peroxisome | 3.3.2.9, 3.3.2.10 | EPHX2 or EPHX1 | 9870464, 11323741
MAR00996 | arachidonate + H+ + NADPH + O2 -> 15(R)-HETE + H2O + NADP+ | peroxisome | 1.14.99.1 | PTGS2 or PTGS1 | -
MAR00999 | 15(R)-HETE + O2 -> (5S,6S)-epoxy-(15R)-hydroxy-ETE + H2O | peroxisome | 1.13.11.34 | ALOX5 | 11323741, 11323741, 9870464
MAR01003 | (5S,6S)-epoxy-(15R)-hydroxy-ETE + H2O <-> 15-epi-lipoxin A4 | peroxisome | 3.3.2.9, 3.3.2.10 | EPHX2 or EPHX1 | 11323741, 9870464, 11323741
MAR01007 | (5S,6S)-epoxy-(15R)-hydroxy-ETE + H2O <-> 15-epi-lipoxin B4 | peroxisome | 3.3.2.9, 3.3.2.10 | EPHX2 or EPHX1 | 11323741, 11323741, 9870464
arachidonate:oxygen 12-oxidoreductase | arachidonate + O2 -> 12(S)-HPETE | peroxisome | 1.13.11.31 | ALOX12 | -
12-HPETE hydroxymutase | 12(S)-HPETE <-> hepoxilin A3 | peroxisome | 1.11.1.9 | GPX7 or PRDX6 or GPX8 or GPX4 or GPX2 or GPX6 or GPX3 or GPX5 or GPX1 | 9837935, 3942774, 2377602, 10224163
MAR01054 | GSH + hepoxilin A3 <-> hepoxilin A3-c | peroxisome | 2.5.1.18 | MGST1 or GSTO2 or GSTP1 or MGST2 or GSTZ1 or GSTT2B or GSTM1 or GSTM5 or GSTM3 or MGST3 or PTGES or GSTO1 or HPGDS or GSTM4 or GSTA4 or GSTA3 or GSTA5 or GSTK1 or GSTM2 or GSTA1 or GSTA2 | 9755286
MAR01058 | H2O + hepoxilin A3 <-> trioxilin A3 | peroxisome | 3.3.2.9, 3.3.2.10 | EPHX2 or EPHX1 | 3942774
Arachidonate 5-Lipoxygenase | O2 + 15(R)-HETE -> H2O + (5S,6S)-epoxy-(15R)-hydroxy-ETE | nucleus | 1.13.11.34 | ALOX5 | 11323741, 9870464
Unspecific Monooxygenase | arachidonate + FADH2 + O2 -> FAD + H2O + 11,12-EET | endoplasmic reticulum | 1.14.14.1 | CYP3A43 or CYP2D6 or CYP3A5 or CYP2C18 or CYP2E1 or CYP2J2 or CYP19A1 or CYP1B1 or CYP2C9 or CYP2C8 or CYP1A1 or CYP1A2 or CYP4B1 or CYP3A4 or CYP3A7 or CYP2S1 or CYP4F11 or CYP4Z1 or CYP4F12 or CYP4X1 or CYP4F8 or CYP2B6 or CYP2F1 or CYP2A13 or CYP2A7 or CYP2A6 | 8651708
Leukotriene-B4 20-Monooxygenase | 5(S)-HETE + H+ + NADPH + O2 -> H2O + NADP+ + 20-hydroxy-5S-HETE | endoplasmic reticulum | 1.14.13.30 | CYP4F22 or CYP4F2 or CYP4F3 | 1326548, 7929234
Arachidonate 5-Lipoxygenase | O2 + 2 5(S)-HETE -> 2 5,15-DiHETE | nucleus | 1.13.11.34 | ALOX5 | 1326548, 7929234
Carbonyl Reductase (NADPH) | NADP+ + 5(S)-HETE <-> H+ + NADPH + 5-oxo-ETE | peroxisome | 1.1.1.184 | DHRS4 | 1326548, 7929234
Arachidonate 12-Lipoxygenase | O2 + 2 5-oxo-ETE -> 2 5-oxo-12-HETE | peroxisome | 1.13.11.31 | - | 1326548, 7929234
Carbonyl Reductase (NADPH) | leukotriene B4 + NADP+ <-> H+ + NADPH + 5-oxo-12-HETE | peroxisome | 1.1.1.184 | DHRS4 | 1326548, 7929234
Arachidonate 5-Lipoxygenase | O2 + 2 12(S)-HETE -> 2 leukotriene B4 | nucleus | 1.13.11.34 | ALOX5 | 10224163, 2377602, 9837935
Glutathione Peroxidase | 12(S)-HPETE <-> hepoxilin A3 | mitochondria | 1.11.1.9 | GPX4 or GPX1 | 10224163, 2377602, 3942774, 9837935
Glutathione Transferase | GSH + hepoxilin A3 <-> hepoxilin A3-c | mitochondria | 2.5.1.18 | MGST1 or GSTZ1 or GSTK1 | 9755286
Glutathione Peroxidase | 12(S)-HPETE <-> hepoxilin A3 | nucleus | 1.11.1.9 | GPX4 | 10224163, 2377602, 3942774, 9837935
Arachidonate 12-Lipoxygenase | O2 + 2 5(S)-HETE -> 2 leukotriene B4 | nucleus | 1.13.11.31 | - | 1326548, 7929234
Arachidonate 12-Lipoxygenase | O2 + 2 5(S)-HETE -> 2 leukotriene B4 | peroxisome | 1.13.11.31 | - | 1326548, 7929234
MAR20018 | 13,14-dihydro-15-oxo-prostaglandin E2 + NADP+ -> H+ + 15-oxoprostaglandin E2 + NADPH | Golgi apparatus | 1.3.1.48 | PTGR3 or PTGR3 | -
MAR20019 | NADP+ + 13,14-dihydro-15-oxo-prostaglandin E2 -> H+ + NADPH + 15-oxoprostaglandin E2 | nucleus | 1.3.1.48 | PTGR3 or PTGR3 | -

Genes: CYP3A43, CYP2D6, CYP3A5, CYP2C18, CYP2E1, CYP2J2, CYP19A1, CYP1B1, CYP2C9, CYP2C8, CYP1A1, CYP1A2, CYP4B1, CYP2U1, CYP3A4, CYP3A7, CYP2C19, CYP2S1, CYP4F11, CYP4Z1, CYP4F12, CYP4X1, CYP4F8, CYP2B6, CYP2F1, CYP2A13, CYP2A7, CYP2A6, CYP4A22, CYP4A11, EPHX2, EPHX1, ALOX5, GPX7, PRDX6, GPX8, GPX4, GPX2, GPX6, GPX3, GPX5, GPX1, ALOX12, CYP4F22, CYP4F2, CYP4F3, DHRS4, CBR1, CBR3, ALOX15, ALOX15B, PTGS2, PTGS1, MGST1, GSTO2, GSTP1, MGST2, GSTZ1, GSTT2B, GSTM1, GSTM5, GSTM3, MGST3, PTGES, GSTO1, HPGDS, GSTM4, GSTA4, GSTA3, GSTA5, GSTK1, GSTM2, GSTA1, GSTA2, ACAA1, HSD17B10, HADHA, ACOX3, ACOT7, ACOT8, ACOT2, ECHS1, SLC27A1, HSD17B4, BAAT, HADHB, HADH, SLC27A2, SLC27A3, AASDH, ACOX1, ACSF2, SLC27A4, ACAA2, ACSF3, ACOT4, ACOT1, AMACR, PTGR1, HSD17B12, TECRL, FAAH, PPT1, ACOT6, PPT2, EGFL8, PTGR3

Subsystem: Arachidonic acid metabolism